Path2Models BMID000000140571: Dioxin degradation
Organism: Runella slithyformis (strain ATCC 29530 / DSM 19594 / LMG 11500 / NCIMB 11436 / LSU 4)
11 reactions and 7 genes.
The model assigns no subsystems; reactions are grouped by the KEGG pathway of their KEGG reaction, so a group may be only a fragment of its pathway. Arrows are two-way because the pipeline did not curate directions.

- H(+) + NADH(2-) + acetyl-CoA(4-) <-> CoA + acetaldehyde + NAD(+) in the intracellular. acetaldehyde:NAD+ oxidoreductase (CoA-acetylating) (EC 1.2.1.10), encoded by MetaCyc_GHKZ_2440_MONOMER or MetaCyc_GHKZ_2627_MONOMER or MetaCyc_GHKZ_2832_MONOMER. KEGG R00228.
- pyruvate + acetaldehyde <-> 4-hydroxy-2-oxopentanoate in the intracellular. 4-hydroxy-2-oxopentanoate pyruvate-lyase (acetaldehyde-forming) (EC 4.1.3.39), encoded by MetaCyc_GHKZ_1207_MONOMER. KEGG R00750.
- H(+) + NADH(2-) + biphenyl + dioxygen <-> (1S,2R)-3-phenylcyclohexa-3,5-diene-1,2-diol + NAD(+) in the intracellular. biphenyl,NADH2:oxygen oxidoreductase (2,3-hydroxylating) (EC 1.14.12.18), encoded by Runsl_0438. KEGG R05263.
- H(+) + biphenyl + dioxygen + NADPH <-> (1S,2R)-3-phenylcyclohexa-3,5-diene-1,2-diol + NADP(+) in the intracellular. biphenyl,NADH:oxygen oxidoreductase (2,3-hydroxylating) (EC 1.14.12.18), encoded by Runsl_0438. KEGG R05264.
- H(+) + dioxygen + NADPH + 4-chlorobiphenyl <-> NADP(+) + (1S,2R)-3-(4-chlorophenyl)cyclohexa-3,5-diene-1,2-diol in the intracellular. R05262 (EC 1.14.12.18), encoded by Runsl_0438. KEGG R05262.
- H(+) + NADH(2-) + dioxygen + 4-chlorobiphenyl <-> (1S,2R)-3-(4-chlorophenyl)cyclohexa-3,5-diene-1,2-diol + NAD(+) in the intracellular. biphenyl,NADH:oxygen oxidoreductase (2,3-hydroxylating) (EC 1.14.12.18), encoded by Runsl_0438. KEGG R05261.
- H(+) + 9H-carbazole + dioxygen + NADPH <-> 2'-aminobiphenyl-2,3-diol + NADP(+) in the intracellular. 9H-carbazole,NADPH:oxygen oxidoreductase (2,3-hydroxylating) (EC 1.14.12.22), no gene assigned. KEGG R09512.
- H(+) + 2-Hydroxy-6-oxo-(2'-aminophenyl)-hexa-2,4-dienoate <-> 2'-aminobiphenyl-2,3-diol + dioxygen in the intracellular. R05415 (EC 1.13.11.-, 1.13.11.39), encoded by MetaCyc_GHKZ_488_MONOMER or MetaCyc_GHKZ_1560_MONOMER. KEGG R05415.
- H(+) + 2,6-Dioxo-6-phenylhexa-3-enoate <-> biphenyl-2,3-diol + dioxygen in the intracellular. Biphenyl-2,3-diol:oxygen 1,2-oxidoreductase (decyclizing) (EC 1.13.11.39), encoded by MetaCyc_GHKZ_488_MONOMER or MetaCyc_GHKZ_1560_MONOMER. KEGG R03462.
- H(+) + (3E)-2-oxohex-3-enedioate <-> CO(2) + 2-Hydroxy-2,4-pentadienoate in the intracellular. 4-Oxalocrotonate carboxy-lyase (EC 4.1.1.77), no gene assigned. KEGG R02602.
- H2O + 2-Hydroxy-6-oxo-(2'-aminophenyl)-hexa-2,4-dienoate <-> H(+) + anthranilate + 2-Hydroxy-2,4-pentadienoate in the intracellular. 2-hydroxy-6-oxo-(2'-aminophenyl)-hexa-2,4-dienoate benzoylhydrolase (EC 3.7.1.-, 3.7.1.13), no gene assigned. KEGG R05365.

Genes: Runsl_0438, MetaCyc_GHKZ_1207_MONOMER, MetaCyc_GHKZ_2440_MONOMER, MetaCyc_GHKZ_2627_MONOMER, MetaCyc_GHKZ_2832_MONOMER, MetaCyc_GHKZ_488_MONOMER, MetaCyc_GHKZ_1560_MONOMER